AGORA2 Lactobacillus iners LEAF 2053A b: Arginine and proline metabolism
Organism: Lactobacillus iners LEAF 2053A b
5 reactions and 5 genes.
Reactions are grouped by the subsystem they have in other AGORA2 strains.

1. 4-Guanidinobutanoate amidinohydrolase (4GBTAH)
   4-Guanidinobutanoate + H2O <=> 4-Aminobutanoate + Urea  (cytoplasm)
   Genes: WP_006734924.1 or HMPREF9216_RS03750

2. 5-deoxyadenosine nuclosidase (5DOAN)
   5-Deoxyadenosine + H2O => 5-deoxyribose + Adenine  (cytoplasm)

3. L-Erythro-4-Hydroxyglutamate:2-Oxoglutarate Aminotransferase (EHGLAT), EC 2.6.1.1
   2-Oxoglutarate + erythro-4-hydroxy-L-glutamate(1-) => 4-hydroxy-2-oxoglutarate(2-) + L-glutamate  (cytoplasm)
   Genes: WP_006734241.1

4. ornithine transacetylase (ORNTAC), EC 2.3.1.35
   N(2)-acetyl-L-ornithine + L-glutamate <=> N-acetyl-L-glutamate(2-) + Ornithine  (cytoplasm)
   Genes: 879301.3.608_17.peg

5. methylthioadenosine nucleosidase (MTAN), EC 3.2.2.16
   5-Methylthioadenosine + H2O => 5-Methylthio-D-ribose + Adenine  (cytoplasm)
   Genes: HMPREF9216_RS00330 and HMPREF9216_RS00330